A KEGG organism pathway
Organism: Shewanella putrefaciens 200 (Prokaryotes > Bacteria > other Gammaproteobacteria > Shewanella)
The steps and any description are KEGG's general ones. This genome's genes are matched to them by orthology.

Genes
Sput200_1254: peptidyl-prolyl cis-trans isomerase cyclophilin type [K03767; EC 5.2.1.8]
Sput200_0812: peptidyl-prolyl cis-trans isomerase cyclophilin type [K03767; EC 5.2.1.8]

The pathway described above: Viral life cycle - HIV-1 - Shewanella putrefaciens 200
KEGG pathway shp03250
Class: Genetic Information Processing > Information processing in viruses
